Pathway: Metabolic pathways - Chlamydia trachomatis Ia/SotonIa1 (part 2 of 3)
KEGG pathway ctrh01100
Organism: Chlamydia trachomatis Ia/SotonIa1 (Prokaryotes > Bacteria > Chlamydiota > Chlamydia)
The steps and any description are KEGG's general ones. This genome's genes are matched to them by orthology.

Reductive pentose phosphate cycle (Calvin cycle) (module M00165, partly present)
(8) D-Erythrose 4-phosphate + Glycerone phosphate <=> Sedoheptulose 1,7-bisphosphate. Sedoheptulose 1,7-bisphosphate <=> Glycerone phosphate + D-Erythrose 4-phosphate (R01829, EC 4.1.2.13). Catalysed by fructose-bisphosphate aldolase, class I: SOTONIA1_00224.
(9) From the product of step 7: D-Erythrose 4-phosphate + D-Fructose 6-phosphate <=> Sedoheptulose 7-phosphate + D-Glyceraldehyde 3-phosphate. Reaction R08575 (SOTONIA1_00324), as in step 7 of module M00004.
(10) From the product of step 8: Sedoheptulose 1,7-bisphosphate <=> Sedoheptulose 7-phosphate. Reaction R01845. No gene is listed for this step.
(11) Sedoheptulose 7-phosphate + D-Glyceraldehyde 3-phosphate <=> D-Ribose 5-phosphate + D-Xylulose 5-phosphate. Reaction R01641 (SOTONIA1_00805), as in step 6 of module M00004.
(12) D-Ribose 5-phosphate <=> D-Ribulose 5-phosphate. Reaction R01056 (SOTONIA1_00222), as in step 5 of module M00004.
(13) From the product of step 11: D-Xylulose 5-phosphate <=> D-Ribulose 5-phosphate. Reaction R01529 (SOTONIA1_00123), as in step 4 of module M00004.
(14) D-Ribulose 5-phosphate <=> D-Ribulose 1,5-bisphosphate. Reaction R01523. No gene is listed for this step.

Riboflavin biosynthesis, plants and bacteria, GTP => riboflavin/FMN/FAD (module M00125, partly present)
(1) GTP <=> 2,5-Diamino-6-(5-phospho-D-ribosylamino)pyrimidin-4(3H)-one. Reaction R00425 (SOTONIA1_00779), as in step 1 of module M00840.
(2) 2,5-Diamino-6-(5-phospho-D-ribosylamino)pyrimidin-4(3H)-one <=> 5-Amino-6-(5'-phosphoribosylamino)uracil. 2,5-Diamino-6-(5-phospho-D-ribosylamino)pyrimidin-4(3H)-one + H2O <=> 5-Amino-6-(5'-phosphoribosylamino)uracil + Ammonia (R03459, EC 3.5.4.26). Catalysed by diaminohydroxyphosphoribosylaminopyrimidine deaminase / 5-amino-6-(5-phosphoribosylamino)uracil reductase: SOTONIA1_00778.
(3) 5-Amino-6-(5'-phosphoribosylamino)uracil <=> 5-Amino-6-(5'-phospho-D-ribitylamino)uracil. 5-Amino-6-(5'-phospho-D-ribitylamino)uracil + NADP+ <=> 5-Amino-6-(5'-phosphoribosylamino)uracil + NADPH + H+ (R03458, EC 1.1.1.193). Catalysed by diaminohydroxyphosphoribosylaminopyrimidine deaminase / 5-amino-6-(5-phosphoribosylamino)uracil reductase: SOTONIA1_00778.
(4) 5-Amino-6-(5'-phospho-D-ribitylamino)uracil <=> 5-Amino-6-(1-D-ribitylamino)uracil. Reaction R07280. No gene is listed for this step.
(5) New starting compound: D-Ribulose 5-phosphate <=> L-3,4-Dihydroxybutan-2-one 4-phosphate. D-Ribulose 5-phosphate <=> L-3,4-Dihydroxybutan-2-one 4-phosphate + Formate (R07281, EC 4.1.99.12). Catalysed by 3,4-dihydroxy 2-butanone 4-phosphate synthase / GTP cyclohydrolase II: SOTONIA1_00779.
(6) 5-Amino-6-(1-D-ribitylamino)uracil + L-3,4-Dihydroxybutan-2-one 4-phosphate <=> 6,7-Dimethyl-8-(D-ribityl)lumazine. 5-Amino-6-(1-D-ribitylamino)uracil + L-3,4-Dihydroxybutan-2-one 4-phosphate <=> 6,7-Dimethyl-8-(D-ribityl)lumazine + 2 H2O + Orthophosphate (R04457, EC 2.5.1.78). Catalysed by 6,7-dimethyl-8-ribityllumazine synthase: SOTONIA1_00780.
(7) 6,7-Dimethyl-8-(D-ribityl)lumazine <=> Riboflavin. 2 6,7-Dimethyl-8-(D-ribityl)lumazine <=> Riboflavin + 5-Amino-6-(1-D-ribitylamino)uracil (R00066, EC 2.5.1.9). Catalysed by riboflavin synthase: SOTONIA1_00426.
(8) Riboflavin <=> FMN. ATP + Riboflavin <=> ADP + FMN (R00549, EC 2.7.1.26). Catalysed by riboflavin kinase / FMN adenylyltransferase: SOTONIA1_00095.
(9) FMN <=> FAD. ATP + FMN <=> Diphosphate + FAD (R00161, EC 2.7.7.2). Catalysed by riboflavin kinase / FMN adenylyltransferase: SOTONIA1_00095.

KDO2-lipid A biosynthesis, Raetz pathway, LpxL-LpxM type (module M00060, partly present)
(1) UDP-N-acetyl-alpha-D-glucosamine <=> UDP-3-O-(3-hydroxytetradecanoyl)-N-acetylglucosamine. (3R)-3-Hydroxytetradecanoyl-[acyl-carrier protein] + UDP-N-acetyl-alpha-D-glucosamine <=> Acyl-carrier protein + UDP-3-O-(3-hydroxytetradecanoyl)-N-acetylglucosamine (R04567, EC 2.3.1.129). Catalysed by UDP-N-acetylglucosamine acyltransferase: SOTONIA1_00565.
(2) UDP-3-O-(3-hydroxytetradecanoyl)-N-acetylglucosamine <=> UDP-3-O-(3-hydroxytetradecanoyl)-D-glucosamine. UDP-3-O-(3-hydroxytetradecanoyl)-N-acetylglucosamine + H2O <=> UDP-3-O-(3-hydroxytetradecanoyl)-D-glucosamine + Acetate (R04587, EC 3.5.1.108). Catalysed by UDP-3-O-[3-hydroxymyristoyl] N-acetylglucosamine deacetylase: SOTONIA1_00567.
(3) UDP-3-O-(3-hydroxytetradecanoyl)-D-glucosamine <=> UDP-2,3-bis(3-hydroxytetradecanoyl)glucosamine. UDP-3-O-(3-hydroxytetradecanoyl)-D-glucosamine + (3R)-3-Hydroxytetradecanoyl-[acyl-carrier protein] <=> UDP-2,3-bis(3-hydroxytetradecanoyl)glucosamine + Acyl-carrier protein (R04550, EC 2.3.1.191). Catalysed by UDP-3-O-[3-hydroxymyristoyl] glucosamine N-acyltransferase: SOTONIA1_00254.
(4) UDP-2,3-bis(3-hydroxytetradecanoyl)glucosamine <=> Lipid X. Reaction R04549. No gene is listed for this step.
(5) UDP-2,3-bis(3-hydroxytetradecanoyl)glucosamine + Lipid X <=> Lipid A disaccharide. UDP-2,3-bis(3-hydroxytetradecanoyl)glucosamine + Lipid X <=> UDP + Lipid A disaccharide (R04606, EC 2.4.1.182). Catalysed by lipid-A-disaccharide synthase: SOTONIA1_00432.
(6) Lipid A disaccharide <=> 2,3,2'3'-Tetrakis(3-hydroxytetradecanoyl)-D-glucosaminyl-1,6-beta-D-glucosamine 1,4'-bisphosphate. ATP + Lipid A disaccharide <=> ADP + 2,3,2'3'-Tetrakis(3-hydroxytetradecanoyl)-D-glucosaminyl-1,6-beta-D-glucosamine 1,4'-bisphosphate (R04657, EC 2.7.1.130). Catalysed by tetraacyldisaccharide 4'-kinase: SOTONIA1_00423.
(7) 2,3,2'3'-Tetrakis(3-hydroxytetradecanoyl)-D-glucosaminyl-1,6-beta-D-glucosamine 1,4'-bisphosphate <=> 3-Deoxy-D-manno-octulosonyl-lipid IV(A). 2,3,2'3'-Tetrakis(3-hydroxytetradecanoyl)-D-glucosaminyl-1,6-beta-D-glucosamine 1,4'-bisphosphate + CMP-3-deoxy-D-manno-octulosonate <=> 3-Deoxy-D-manno-octulosonyl-lipid IV(A) + CMP (R04658, EC 2.4.99.12). Catalysed by 3-deoxy-D-manno-octulosonic-acid transferase: SOTONIA1_00217.
(8) 3-Deoxy-D-manno-octulosonyl-lipid IV(A) <=> KDO2-lipid IVA. 3-Deoxy-D-manno-octulosonyl-lipid IV(A) + CMP-3-deoxy-D-manno-octulosonate <=> KDO2-lipid IVA + CMP (R05074, EC 2.4.99.13). Catalysed by 3-deoxy-D-manno-octulosonic-acid transferase: SOTONIA1_00217.
(9) KDO2-lipid IVA <=> Lauroyl-KDO2-lipid IV(A). Dodecanoyl-[acyl-carrier protein] + KDO2-lipid IVA <=> Lauroyl-KDO2-lipid IV(A) + Acyl-carrier protein (R05146, EC 2.3.1.241). Catalysed by Kdo2-lipid IVA lauroyltransferase/acyltransferase: SOTONIA1_00011.
(10) Lauroyl-KDO2-lipid IV(A) <=> KDO2-lipid A. Reaction R05075. No gene is listed for this step.

Gluconeogenesis, oxaloacetate => fructose-6P (module M00003, partly present)
(1) Oxaloacetate <=> Phosphoenolpyruvate. GTP + Oxaloacetate <=> GDP + Phosphoenolpyruvate + CO2 (R00431, EC 4.1.1.32). Catalysed by phosphoenolpyruvate carboxykinase (GTP): SOTONIA1_00758. Alternatively: ITP + Oxaloacetate <=> IDP + Phosphoenolpyruvate + CO2 (R00726, EC 4.1.1.32). Catalysed by phosphoenolpyruvate carboxykinase (GTP): SOTONIA1_00758.
(2) Phosphoenolpyruvate <=> 2-Phospho-D-glycerate. Reaction R00658 (SOTONIA1_00623), as in step 5 of module M00002.
(3) 2-Phospho-D-glycerate <=> 3-Phospho-D-glycerate. Reaction R01518 (SOTONIA1_00770), as in step 4 of module M00002.
(4) 3-Phospho-D-glycerate <=> 3-Phospho-D-glyceroyl phosphate. Reaction R01512 (SOTONIA1_00740), as in step 3 of module M00002.
(5) 3-Phospho-D-glyceroyl phosphate <=> D-Glyceraldehyde 3-phosphate. Reaction R01061 (SOTONIA1_00539), as in step 2 of module M00002.
(6) D-Glyceraldehyde 3-phosphate <=> Glycerone phosphate. Reaction R01015 (SOTONIA1_00344), as in step 1 of module M00002.
(7) Glycerone phosphate + D-Glyceraldehyde 3-phosphate <=> D-Fructose 1,6-bisphosphate. Reaction R01068 (SOTONIA1_00224), as in step 5 of module M00165.
(8) D-Fructose 1,6-bisphosphate <=> D-Fructose 6-phosphate. Reaction R00762. No gene is listed for this step.

C5 isoprenoid biosynthesis, non-mevalonate pathway (module M00096, partly present)
(1) D-Glyceraldehyde 3-phosphate + Pyruvate <=> 1-Deoxy-D-xylulose 5-phosphate. Pyruvate + D-Glyceraldehyde 3-phosphate <=> 1-Deoxy-D-xylulose 5-phosphate + CO2 (R05636, EC 2.2.1.7). Catalysed by 1-deoxy-D-xylulose-5-phosphate synthase: SOTONIA1_00348.
(2) 1-Deoxy-D-xylulose 5-phosphate <=> 2-C-Methyl-D-erythritol 4-phosphate. 2-C-Methyl-D-erythritol 4-phosphate + NADP+ <=> 1-Deoxy-D-xylulose 5-phosphate + NADPH + H+ (R05688, EC 1.1.1.267). Catalysed by 1-deoxy-D-xylulose-5-phosphate reductoisomerase: SOTONIA1_00074.
(3) 2-C-Methyl-D-erythritol 4-phosphate <=> 4-(Cytidine 5'-diphospho)-2-C-methyl-D-erythritol. 2-C-Methyl-D-erythritol 4-phosphate + CTP <=> 4-(Cytidine 5'-diphospho)-2-C-methyl-D-erythritol + Diphosphate (R05633, EC 2.7.7.60). Catalysed by 2-C-methyl-D-erythritol 4-phosphate cytidylyltransferase: SOTONIA1_00489.
(4) 4-(Cytidine 5'-diphospho)-2-C-methyl-D-erythritol <=> 2-Phospho-4-(cytidine 5'-diphospho)-2-C-methyl-D-erythritol. 4-(Cytidine 5'-diphospho)-2-C-methyl-D-erythritol + ATP <=> 2-Phospho-4-(cytidine 5'-diphospho)-2-C-methyl-D-erythritol + ADP (R05634, EC 2.7.1.148). Catalysed by 4-diphosphocytidyl-2-C-methyl-D-erythritol kinase: SOTONIA1_00860.
(5) 2-Phospho-4-(cytidine 5'-diphospho)-2-C-methyl-D-erythritol <=> 2-C-Methyl-D-erythritol 2,4-cyclodiphosphate. 2-Phospho-4-(cytidine 5'-diphospho)-2-C-methyl-D-erythritol <=> 2-C-Methyl-D-erythritol 2,4-cyclodiphosphate + CMP (R05637, EC 4.6.1.12). Catalysed by 2-C-methyl-D-erythritol 2,4-cyclodiphosphate synthase: SOTONIA1_00460.
(6) 2-C-Methyl-D-erythritol 2,4-cyclodiphosphate <=> 1-Hydroxy-2-methyl-2-butenyl 4-diphosphate. 2-C-Methyl-D-erythritol 2,4-cyclodiphosphate + 2 Reduced ferredoxin <=> 1-Hydroxy-2-methyl-2-butenyl 4-diphosphate + H2O + 2 Oxidized ferredoxin (R08689, EC 1.17.7.1). Catalysed by (E)-4-hydroxy-3-methylbut-2-enyl-diphosphate synthase: SOTONIA1_00059. Alternatively: 1-Hydroxy-2-methyl-2-butenyl 4-diphosphate + H2O + Oxidized flavodoxin <=> 2-C-Methyl-D-erythritol 2,4-cyclodiphosphate + Reduced flavodoxin (R10859, EC 1.17.7.3). Catalysed by (E)-4-hydroxy-3-methylbut-2-enyl-diphosphate synthase: SOTONIA1_00059.
(7) 1-Hydroxy-2-methyl-2-butenyl 4-diphosphate <=> Isopentenyl diphosphate. 1-Hydroxy-2-methyl-2-butenyl 4-diphosphate + 2 Reduced ferredoxin + 2 H+ <=> Isopentenyl diphosphate + 2 Oxidized ferredoxin + H2O (R05884, EC 1.17.7.4). Catalysed by 4-hydroxy-3-methylbut-2-en-1-yl diphosphate reductase: SOTONIA1_00920.
(8) Isopentenyl diphosphate <=> Dimethylallyl diphosphate. Reaction R01123. No gene is listed for this step.

Pimeloyl-ACP biosynthesis, BioC-BioH pathway, malonyl-ACP => pimeloyl-ACP (module M00572, partly present)
(1) Malonyl-[acyl-carrier protein] <=> Malonyl-[acp] methyl ester. Reaction R09543. No gene is listed for this step.
(2) Malonyl-[acp] methyl ester <=> 3-Ketoglutaryl-[acp] methyl ester. Malonyl-[acp] methyl ester + Malonyl-[acyl-carrier protein] <=> 3-Ketoglutaryl-[acp] methyl ester + CO2 + Acyl-carrier protein (R10115, EC 2.3.1.179). Catalysed by 3-oxoacyl-[acyl-carrier-protein] synthase II: SOTONIA1_00826.
(3) 3-Ketoglutaryl-[acp] methyl ester <=> 3-Hydroxyglutaryl-[acp] methyl ester. 3-Ketoglutaryl-[acp] methyl ester + NADPH + H+ <=> 3-Hydroxyglutaryl-[acp] methyl ester + NADP+ (R10116, EC 1.1.1.100). Catalysed by 3-oxoacyl-[acyl-carrier protein] reductase: SOTONIA1_00248.
(4) 3-Hydroxyglutaryl-[acp] methyl ester <=> Enoylglutaryl-[acp] methyl ester. 3-Hydroxyglutaryl-[acp] methyl ester <=> Enoylglutaryl-[acp] methyl ester + H2O (R10117, EC 4.2.1.59). Catalysed by 3-hydroxyacyl-[acyl-carrier-protein] dehydratase: SOTONIA1_00566.
(5) Enoylglutaryl-[acp] methyl ester <=> Glutaryl-[acp] methyl ester. Enoylglutaryl-[acp] methyl ester + NADPH + H+ <=> Glutaryl-[acp] methyl ester + NADP+ (R10118, EC 1.3.1.10). Catalysed by enoyl-[acyl-carrier protein] reductase I: SOTONIA1_00106.
(6) Glutaryl-[acp] methyl ester <=> 3-Ketopimeloyl-[acp] methyl ester. Glutaryl-[acp] methyl ester + Malonyl-[acyl-carrier protein] <=> 3-Ketopimeloyl-[acp] methyl ester + CO2 + Acyl-carrier protein (R10119, EC 2.3.1.179). Catalysed by 3-oxoacyl-[acyl-carrier-protein] synthase II: SOTONIA1_00826.
(7) 3-Ketopimeloyl-[acp] methyl ester <=> 3-Hydroxypimeloyl-[acp] methyl ester. 3-Ketopimeloyl-[acp] methyl ester + NADPH + H+ <=> 3-Hydroxypimeloyl-[acp] methyl ester + NADP+ (R10120, EC 1.1.1.100). Catalysed by 3-oxoacyl-[acyl-carrier protein] reductase: SOTONIA1_00248.
(8) 3-Hydroxypimeloyl-[acp] methyl ester <=> Enoylpimeloyl-[acp] methyl ester. 3-Hydroxypimeloyl-[acp] methyl ester <=> Enoylpimeloyl-[acp] methyl ester + H2O (R10121, EC 4.2.1.59). Catalysed by 3-hydroxyacyl-[acyl-carrier-protein] dehydratase: SOTONIA1_00566.
(9) Enoylpimeloyl-[acp] methyl ester <=> Pimeloyl-[acyl-carrier protein] methyl ester. Enoylpimeloyl-[acp] methyl ester + NADPH + H+ <=> Pimeloyl-[acyl-carrier protein] methyl ester + NADP+ (R10122, EC 1.3.1.10). Catalysed by enoyl-[acyl-carrier protein] reductase I: SOTONIA1_00106.
(10) Pimeloyl-[acyl-carrier protein] methyl ester <=> Pimeloyl-[acyl-carrier protein]. Reaction R09725. No gene is listed for this step.

Heme biosynthesis, bacteria, glutamyl-tRNA => coproporphyrin III => heme (module M00926, partly present)
(1) L-Glutamyl-tRNA(Glu) <=> (S)-4-Amino-5-oxopentanoate. Reaction R04109 (SOTONIA1_00705), as in step 2 of module M00121.
(2) (S)-4-Amino-5-oxopentanoate <=> 5-Aminolevulinate. Reaction R02272 (SOTONIA1_00219), as in step 3 of module M00121.
(3) 5-Aminolevulinate <=> Porphobilinogen. Reaction R00036 (SOTONIA1_00673), as in step 4 of module M00121.
(4) Porphobilinogen <=> Hydroxymethylbilane. Reaction R00084 (SOTONIA1_00310), as in step 5 of module M00121.
(5) Hydroxymethylbilane <=> Uroporphyrinogen III. Reaction R03165 (SOTONIA1_00459), as in step 6 of module M00121.
(6) Uroporphyrinogen III <=> Coproporphyrinogen III. Reaction R03197 (SOTONIA1_00799), as in step 7 of module M00121.
(7) Coproporphyrinogen III <=> Coproporphyrin III. Coproporphyrinogen III + 3 Oxygen <=> Coproporphyrin III + 3 Hydrogen peroxide (R04178, EC 1.3.3.15). Catalysed by protoporphyrinogen/coproporphyrinogen III oxidase: SOTONIA1_00797.
(8) Coproporphyrin III <=> Fe-coproporphyrin III. Fe-coproporphyrin III + 2 H+ <=> Coproporphyrin III + Fe2+ (R11329, EC 4.99.1.9). Catalysed by protoporphyrin/coproporphyrin ferrochelatase: SOTONIA1_00517.
(9) Fe-coproporphyrin III <=> Heme. Reaction R11522. No gene is listed for this step.

Lysine biosynthesis, DAP aminotransferase pathway, aspartate => lysine (module M00527, partly present)
(1) L-Aspartate <=> 4-Phospho-L-aspartate. ATP + L-Aspartate <=> ADP + 4-Phospho-L-aspartate (R00480, EC 2.7.2.4). Catalysed by aspartate kinase: SOTONIA1_00382.
(2) 4-Phospho-L-aspartate <=> L-Aspartate 4-semialdehyde. L-Aspartate 4-semialdehyde + Orthophosphate + NADP+ <=> 4-Phospho-L-aspartate + NADPH + H+ (R02291, EC 1.2.1.11). Catalysed by aspartate-semialdehyde dehydrogenase: SOTONIA1_00383.
(3) L-Aspartate 4-semialdehyde <=> (2S,4S)-4-Hydroxy-2,3,4,5-tetrahydrodipicolinate. L-Aspartate 4-semialdehyde + Pyruvate <=> (2S,4S)-4-Hydroxy-2,3,4,5-tetrahydrodipicolinate + H2O (R10147, EC 4.3.3.7). Catalysed by 4-hydroxy-tetrahydrodipicolinate synthase: SOTONIA1_00381.
(4) (2S,4S)-4-Hydroxy-2,3,4,5-tetrahydrodipicolinate <=> 2,3,4,5-Tetrahydrodipicolinate. 2,3,4,5-Tetrahydrodipicolinate + NAD+ + H2O <=> (2S,4S)-4-Hydroxy-2,3,4,5-tetrahydrodipicolinate + NADH + H+ (R04198, EC 1.17.1.8). Catalysed by 4-hydroxy-tetrahydrodipicolinate reductase: SOTONIA1_00384. Alternatively: 2,3,4,5-Tetrahydrodipicolinate + NADP+ + H2O <=> (2S,4S)-4-Hydroxy-2,3,4,5-tetrahydrodipicolinate + NADPH + H+ (R04199, EC 1.17.1.8). Catalysed by 4-hydroxy-tetrahydrodipicolinate reductase: SOTONIA1_00384.
(5) 2,3,4,5-Tetrahydrodipicolinate <=> LL-2,6-Diaminoheptanedioate. LL-2,6-Diaminoheptanedioate + 2-Oxoglutarate <=> 2,3,4,5-Tetrahydrodipicolinate + L-Glutamate + H2O (R07613, EC 2.6.1.83). Catalysed by LL-diaminopimelate aminotransferase: SOTONIA1_00411.
(6) LL-2,6-Diaminoheptanedioate <=> meso-2,6-Diaminoheptanedioate (R02735, EC 5.1.1.7). Catalysed by diaminopimelate epimerase: SOTONIA1_00456.
(7) meso-2,6-Diaminoheptanedioate <=> L-Lysine. Reaction R00451. No gene is listed for this step.

Pyrimidine deoxyribonucleotide biosynthesis, UDP => dTTP (module M00938, partly present)
(1) UDP <=> dUDP. Reaction R02018 (SOTONIA1_00886, SOTONIA1_00887), as in step 7 of module M00053.
(2) dUDP <=> dUTP. Reaction R02331 (SOTONIA1_00533), as in step 8 of module M00053.
(3) dUTP <=> dUMP. dUTP + H2O <=> dUMP + Diphosphate (R02100, EC 3.6.1.23). Catalysed by dUTP diphosphatase: SOTONIA1_00303.
(4) dUMP <=> dTMP. Reaction R02101 or R06613. No gene is listed for this step.
(5) dTMP <=> dTDP. ATP + dTMP <=> ADP + dTDP (R02094, EC 2.7.4.9). Catalysed by dTMP kinase: SOTONIA1_00195.
(6) dTDP <=> dTTP. ATP + dTDP <=> ADP + dTTP (R02093, EC 2.7.4.6). Catalysed by nucleoside-diphosphate kinase: SOTONIA1_00533.

Adenine ribonucleotide degradation, AMP => Urate (module M00958, partly present)
(1) AMP <=> IMP. Reaction R00181. No gene is listed for this step.
(2) IMP <=> Inosine. IMP + H2O <=> Inosine + Orthophosphate (R01126, EC 3.1.3.5). Catalysed by 5'/3'-nucleotidase: SOTONIA1_00227.
(3) From the substrate of step 1: AMP <=> Adenosine. AMP + H2O <=> Adenosine + Orthophosphate (R00183, EC 3.1.3.5). Catalysed by 5'/3'-nucleotidase: SOTONIA1_00227.
(4) Adenosine <=> Inosine. Adenosine + H2O <=> Inosine + Ammonia (R01560, EC 3.5.4.4). Catalysed by purine-nucleoside/S-methyl-5'-thioadenosine phosphorylase / adenosine deaminase: SOTONIA1_00058.
(5) Inosine <=> Hypoxanthine. Inosine + Orthophosphate <=> Hypoxanthine + alpha-D-Ribose 1-phosphate (R01863, EC 2.4.2.1). Catalysed by purine-nucleoside/S-methyl-5'-thioadenosine phosphorylase / adenosine deaminase: SOTONIA1_00058.
(6) Hypoxanthine <=> Xanthine. Reaction R01768 or R01769. No gene is listed for this step.
(7) Xanthine <=> Urate. Reaction R02103 or R02107. No gene is listed for this step.

C10-C20 isoprenoid biosynthesis, bacteria (module M00364, partly present)
(1) Dimethylallyl diphosphate + Isopentenyl diphosphate <=> Geranyl diphosphate. Dimethylallyl diphosphate + Isopentenyl diphosphate <=> Diphosphate + Geranyl diphosphate (R01658, EC 2.5.1.1). Catalysed by geranylgeranyl diphosphate synthase, type II: SOTONIA1_00667.
(2) Geranyl diphosphate + Isopentenyl diphosphate <=> trans,trans-Farnesyl diphosphate. Geranyl diphosphate + Isopentenyl diphosphate <=> Diphosphate + trans,trans-Farnesyl diphosphate (R02003, EC 2.5.1.10). Catalysed by geranylgeranyl diphosphate synthase, type II: SOTONIA1_00667.
(3) trans,trans-Farnesyl diphosphate + Isopentenyl diphosphate <=> Geranylgeranyl diphosphate. trans,trans-Farnesyl diphosphate + Isopentenyl diphosphate <=> Diphosphate + Geranylgeranyl diphosphate (R02061, EC 2.5.1.29). Catalysed by geranylgeranyl diphosphate synthase, type II: SOTONIA1_00667.

CMP-KDO biosynthesis, ribulose-5P => CMP-KDO (module M00063, partly present)
(1) D-Ribulose 5-phosphate <=> D-Arabinose 5-phosphate. D-Arabinose 5-phosphate <=> D-Ribulose 5-phosphate (R01530, EC 5.3.1.13). Catalysed by arabinose-5-phosphate isomerase: SOTONIA1_00420.
(2) D-Arabinose 5-phosphate <=> 3-Deoxy-D-manno-octulosonate 8-phosphate. 3-Deoxy-D-manno-octulosonate 8-phosphate + Orthophosphate <=> Phosphoenolpyruvate + D-Arabinose 5-phosphate + H2O (R03254, EC 2.5.1.55). Catalysed by 2-dehydro-3-deoxyphosphooctonate aldolase (KDO 8-P synthase): SOTONIA1_00697.
(3) 3-Deoxy-D-manno-octulosonate 8-phosphate <=> 3-Deoxy-D-manno-octulosonate. Reaction R03350. No gene is listed for this step.
(4) 3-Deoxy-D-manno-octulosonate <=> CMP-3-deoxy-D-manno-octulosonate. CTP + 3-Deoxy-D-manno-octulosonate <=> Diphosphate + CMP-3-deoxy-D-manno-octulosonate (R03351, EC 2.7.7.38). Catalysed by 3-deoxy-manno-octulosonate cytidylyltransferase (CMP-KDO synthetase): SOTONIA1_00189.

C1-unit interconversion, prokaryotes (module M00140, partly present)
(1) Tetrahydrofolate <=> 5,10-Methylenetetrahydrofolate. 5,10-Methylenetetrahydrofolate + Glycine + H2O <=> Tetrahydrofolate + L-Serine (R00945, EC 2.1.2.1). Catalysed by glycine hydroxymethyltransferase: SOTONIA1_00458.
(2) 5,10-Methylenetetrahydrofolate <=> 5,10-Methenyltetrahydrofolate. 5,10-Methylenetetrahydrofolate + NADP+ <=> 5,10-Methenyltetrahydrofolate + NADPH (R01220, EC 1.5.1.5). Catalysed by methylenetetrahydrofolate dehydrogenase (NADP+) / methenyltetrahydrofolate cyclohydrolase: SOTONIA1_00081.
(3) 5,10-Methenyltetrahydrofolate <=> 10-Formyltetrahydrofolate. 5,10-Methenyltetrahydrofolate + H2O <=> 10-Formyltetrahydrofolate + H+ (R01655, EC 3.5.4.9). Catalysed by methylenetetrahydrofolate dehydrogenase (NADP+) / methenyltetrahydrofolate cyclohydrolase: SOTONIA1_00081.
(4) 10-Formyltetrahydrofolate <=> Tetrahydrofolate. Reaction R00943. No gene is listed for this step.

Adenine ribonucleotide biosynthesis, IMP => ADP,ATP (module M00049, partly present)
(1) IMP <=> N6-(1,2-Dicarboxyethyl)-AMP. Reaction R01135. No gene is listed for this step.
(2) N6-(1,2-Dicarboxyethyl)-AMP <=> AMP. Reaction R01083. No gene is listed for this step.
(3) AMP <=> ADP. ATP + AMP <=> 2 ADP (R00127, EC 2.7.4.3). Catalysed by adenylate kinase: SOTONIA1_00130.
(4) ADP <=> ATP. ATP + NDP <=> ADP + Nucleoside triphosphate (R00331, EC 2.7.4.6). Catalysed by nucleoside-diphosphate kinase: SOTONIA1_00533.

Guanine ribonucleotide biosynthesis, IMP => GDP,GTP (module M00050, partly present)
(1) IMP <=> Xanthosine 5'-phosphate. Reaction R01130. No gene is listed for this step.
(2) Xanthosine 5'-phosphate <=> GMP. Reaction R01230 or R01231. No gene is listed for this step.
(3) GMP <=> GDP. ATP + GMP <=> ADP + GDP (R00332, EC 2.7.4.8). Catalysed by guanylate kinase: SOTONIA1_00032.
(4) GDP <=> GTP. ATP + GDP <=> ADP + GTP (R00330, EC 2.7.4.6). Catalysed by nucleoside-diphosphate kinase: SOTONIA1_00533.

Triacylglycerol biosynthesis (module M00089, partly present)
(1) sn-Glycerol 3-phosphate <=> 1-Acyl-sn-glycerol 3-phosphate. sn-Glycerol 3-phosphate + Acyl-CoA <=> 1-Acyl-sn-glycerol 3-phosphate + CoA (R00851, EC 2.3.1.15). Catalysed by glycerol-3-phosphate O-acyltransferase: SOTONIA1_00864.
(2) 1-Acyl-sn-glycerol 3-phosphate <=> Phosphatidate. Phosphatidate + CoA <=> 1-Acyl-sn-glycerol 3-phosphate + Acyl-CoA (R02241, EC 2.3.1.51). Catalysed by 1-acyl-sn-glycerol-3-phosphate acyltransferase: SOTONIA1_00480, SOTONIA1_00831.
(3) Phosphatidate <=> 1,2-Diacyl-sn-glycerol. Reaction R02239. No gene is listed for this step.
(4) 1,2-Diacyl-sn-glycerol <=> Triacylglycerol. Reaction R02251. No gene is listed for this step.

Lipoic acid biosynthesis, plants and bacteria, octanoyl-ACP => dihydrolipoyl-E2/H (module M00881, partly present)
(1) Octanoyl-[acp] <=> [Lipoyl-carrier protein E2]-N6-octanoyl-L-lysine. Reaction R12427. No gene is listed for this step.
(2) [Lipoyl-carrier protein E2]-N6-octanoyl-L-lysine <=> Enzyme N6-(dihydrolipoyl)lysine. [Lipoyl-carrier protein E2]-N6-octanoyl-L-lysine + [Fe-S] cluster scaffold protein carrying a [4Fe-4S]2+ cluster + 2 S-Adenosyl-L-methionine + 2 Reduced [2Fe-2S] ferredoxin + 8 H+ <=> Enzyme N6-(dihydrolipoyl)lysine + [Fe-S] cluster scaffold protein + 2 Hydrogen sulfide + 4 Fe2+ + 2 L-Methionine + 2 5'-Deoxyadenosine + 2 Oxidized [2Fe-2S] ferredoxin (R12423, EC 2.8.1.8). Catalysed by lipoyl synthase: SOTONIA1_00594.
(3) From the substrate of step 1: Octanoyl-[acp] <=> [Glycine cleavage system H]-N6-octanoyl-L-lysine. Reaction R12428. No gene is listed for this step.
(4) [Glycine cleavage system H]-N6-octanoyl-L-lysine <=> Dihydrolipoylprotein. [Glycine cleavage system H]-N6-octanoyl-L-lysine + [Fe-S] cluster scaffold protein carrying a [4Fe-4S]2+ cluster + 2 S-Adenosyl-L-methionine + 2 Reduced [2Fe-2S] ferredoxin + 8 H+ <=> Dihydrolipoylprotein + [Fe-S] cluster scaffold protein + 2 Hydrogen sulfide + 4 Fe2+ + 2 L-Methionine + 2 5'-Deoxyadenosine + 2 Oxidized [2Fe-2S] ferredoxin (R12424, EC 2.8.1.8). Catalysed by lipoyl synthase: SOTONIA1_00594.

Guanine ribonucleotide degradation, GMP => Urate (module M00959, partly present)
(1) GMP <=> Guanosine. GMP + H2O <=> Guanosine + Orthophosphate (R01227, EC 3.1.3.5). Catalysed by 5'/3'-nucleotidase: SOTONIA1_00227.
(2) Guanosine <=> Guanine. Guanosine + Orthophosphate <=> Guanine + alpha-D-Ribose 1-phosphate (R02147, EC 2.4.2.1). Catalysed by purine-nucleoside/S-methyl-5'-thioadenosine phosphorylase / adenosine deaminase: SOTONIA1_00058.
(3) Guanine <=> Xanthine. Reaction R01676. No gene is listed for this step.
(4) Xanthine <=> Urate. Reaction R02103 or R02107. No gene is listed for this step.

Further reactions
* 5'-Methylthioadenosine <=> S-Methyl-5-thio-D-ribose 1-phosphate. 5'-Methylthioadenosine + Orthophosphate <=> Adenine + S-Methyl-5-thio-D-ribose 1-phosphate (R01402, EC 2.4.2.28). Catalysed by purine-nucleoside/S-methyl-5'-thioadenosine phosphorylase / adenosine deaminase: SOTONIA1_00058.
* trans-Anhydromevalonate 5-phosphate <=> Isopentenyl phosphate. trans-Anhydromevalonate 5-phosphate <=> Isopentenyl phosphate + CO2 (R12895, EC 4.1.1.126). Catalysed by flavin prenyltransferase: SOTONIA1_00229.
* D-Fructose 6-phosphate <=> D-Fructose 1,6-bisphosphate. ATP + D-Fructose 6-phosphate <=> ADP + D-Fructose 1,6-bisphosphate (R00756, EC 2.7.1.11). Catalysed by 6-phosphofructokinase 1: SOTONIA1_00212.
* Glycine <=> Ammonia. Glycine + Tetrahydrofolate + NAD+ <=> 5,10-Methylenetetrahydrofolate + Ammonia + CO2 + NADH + H+ (R01221, EC 1.4.1.27). Catalysed by dihydrolipoyl dehydrogenase: SOTONIA1_00593; glycine cleavage system H protein: SOTONIA1_00293.
* Demethylmenaquinol <=> Menaquinol. Demethylmenaquinol + S-Adenosyl-L-methionine <=> Menaquinol + S-Adenosyl-L-homocysteine (R09736, EC 2.1.1.163). Catalysed by demethylmenaquinone methyltransferase / 2-methoxy-6-polyprenyl-1,4-benzoquinol methylase: SOTONIA1_00454.
* 4-Hydroxybenzoate + all-trans-Polyprenyl diphosphate <=> 4-Hydroxy-3-polyprenylbenzoate. all-trans-Polyprenyl diphosphate + 4-Hydroxybenzoate <=> 4-Hydroxy-3-polyprenylbenzoate + Diphosphate (R05000, EC 2.5.1.39). Catalysed by 4-hydroxybenzoate polyprenyltransferase: SOTONIA1_00228.
* 4-Hydroxy-3-polyprenylbenzoate <=> 2-Polyprenylphenol. 2-Polyprenylphenol + CO2 <=> 4-Hydroxy-3-polyprenylbenzoate (R04985, EC 4.1.1.98). Catalysed by flavin prenyltransferase: SOTONIA1_00229.
* 2-Methoxy-6-all-trans-polyprenyl-1,4-benzoquinol <=> 5-Methoxy-2-methyl-3-(all-trans-polyprenyl)benzene-1,4-diol. S-Adenosyl-L-methionine + 2-Methoxy-6-all-trans-polyprenyl-1,4-benzoquinol <=> S-Adenosyl-L-homocysteine + 5-Methoxy-2-methyl-3-(all-trans-polyprenyl)benzene-1,4-diol (R09737, EC 2.1.1.201). Catalysed by demethylmenaquinone methyltransferase / 2-methoxy-6-polyprenyl-1,4-benzoquinol methylase: SOTONIA1_00454.
* 4-Methyl-2-oxopentanoate + Thiamin diphosphate <=> 3-Methyl-1-hydroxybutyl-ThPP + CO2 (R07601, EC 1.2.4.4). Catalysed by 2-oxoisovalerate dehydrogenase E1 component: SOTONIA1_00358.
* 3-Methyl-1-hydroxybutyl-ThPP + Enzyme N6-(lipoyl)lysine <=> [Dihydrolipoyllysine-residue (2-methylpropanoyl)transferase] S-(3-methylbutanoyl)dihydrolipoyllysine + Thiamin diphosphate (R07602, EC 1.2.4.4). Catalysed by 2-oxoisovalerate dehydrogenase E1 component: SOTONIA1_00358.
* D-Mannose 6-phosphate <=> D-Mannose 1-phosphate (R01818, EC 5.4.2.8). Catalysed by phosphomannomutase: SOTONIA1_00306.
* Oxaloacetate <=> L-Aspartate. L-Aspartate + 2-Oxoglutarate <=> Oxaloacetate + L-Glutamate (R00355, EC 2.6.1.1). Catalysed by aspartate aminotransferase: SOTONIA1_00678.
* Anthraniloyl-CoA <=> 2-Methylquinolin-4-ol. Anthraniloyl-CoA + 2 Malonyl-CoA <=> 2-Methylquinolin-4-ol + 3 CO2 + 3 CoA (R12049, EC 2.3.1.-). Catalysed by acyl carrier protein: SOTONIA1_00247.
* Indoleglycerol phosphate <=> Indole. Indoleglycerol phosphate <=> Indole + D-Glyceraldehyde 3-phosphate (R02340, EC 4.2.1.20). Catalysed by tryptophan synthase alpha chain: SOTONIA1_00175; tryptophan synthase beta chain: SOTONIA1_00174.
* Pimeloyl-[acyl-carrier protein] <=> 8-Amino-7-oxononanoate. Pimeloyl-[acyl-carrier protein] + L-Alanine <=> 8-Amino-7-oxononanoate + Acyl-carrier protein + CO2 (R10124, EC 2.3.1.47). Catalysed by 8-amino-7-oxononanoate synthase: SOTONIA1_00833.
* Pimeloyl-CoA <=> 8-Amino-7-oxononanoate. Pimeloyl-CoA + L-Alanine <=> 8-Amino-7-oxononanoate + CoA + CO2 (R03210, EC 2.3.1.47). Catalysed by 8-amino-7-oxononanoate synthase: SOTONIA1_00833.
* Starch <=> Maltodextrin. Starch + n H2O <=> (n+1) Maltodextrin (R11261, EC 3.2.1.68). Catalysed by isoamylase: SOTONIA1_00044.
* 3-[(1-Carboxyvinyl)oxy]benzoate <=> 6-Amino-6-deoxyfutalosine. S-Adenosyl-L-methionine + 3-[(1-Carboxyvinyl)oxy]benzoate + H2O <=> 6-Amino-6-deoxyfutalosine + L-Methionine + HCO3- (R10667, EC 2.5.1.120). Catalysed by aminodeoxyfutalosine synthase: SOTONIA1_00452.
* Dehypoxanthine futalosine <=> Cyclic dehypoxanthine futalosine. Dehypoxanthine futalosine + S-Adenosyl-L-methionine <=> Cyclic dehypoxanthine futalosine + 5'-Deoxyadenosine + L-Methionine (R08588, EC 1.21.98.1). Catalysed by cyclic dehypoxanthinyl futalosine synthase: SOTONIA1_00823.
* Indoleglycerol phosphate <=> L-Tryptophan. L-Serine + Indoleglycerol phosphate <=> L-Tryptophan + D-Glyceraldehyde 3-phosphate + H2O (R02722, EC 4.2.1.20). Catalysed by tryptophan synthase alpha chain: SOTONIA1_00175; tryptophan synthase beta chain: SOTONIA1_00174.
* (2R)-3-Sulfolactate <=> 3-Sulfopyruvate. (2R)-3-Sulfolactate + NAD+ <=> 3-Sulfopyruvate + NADH + H+ (R07136, EC 1.1.1.37). Catalysed by malate dehydrogenase: SOTONIA1_00396.
* L-Tyrosine <=> 3-(4-Hydroxyphenyl)pyruvate. L-Tyrosine + 2-Oxoglutarate <=> 3-(4-Hydroxyphenyl)pyruvate + L-Glutamate (R00734, EC 2.6.1.1). Catalysed by aspartate aminotransferase: SOTONIA1_00678.
